Glutamate metabolism in Pseudomonas aeruginosa 18A
Subsystem of AGORA2 Pseudomonas aeruginosa 18A, a genome-scale metabolic model of Pseudomonas aeruginosa 18A, version 2.01. It holds 13 reactions and 16 genes.
Reactions are grouped by the subsystem they have in other AGORA2 strains.

1. D-Glutamate hydro-lyase (cyclizing)
   D-Glutamate ⇌ 5-Oxo-D-proline + H2O  (cytoplasm)
   Genes: PA18A_RS32365

2. glutamate racemase, EC 5.1.1.3
   D-Glutamate ⇌ L-glutamate  (cytoplasm)
   Genes: 1286151.3.2395.peg

3. L-Alanine Transaminase, EC 2.6.1.2
   2-Oxoglutarate + L-alanine ⇌ L-glutamate + Pyruvate  (cytoplasm)
   Genes: 1286151.3.2352.peg

4. ATP:L-glutamate 1-phosphotransferase
   ATP + L-glutamate + H+ ⇌ ADP + L-Glutamyl 1-phosphate  (cytoplasm)
   Genes: PA18A_RS12575 or WP_003084960.1

5. Glutamine Synthetase, EC 6.3.1.2
   ATP + L-glutamate + Ammonium → ADP + L-glutamine + H+ + phosphate  (cytoplasm)
   Genes: 1286151.3.3972_18.peg

6. glutaminase, EC 1.4.1.13, 1.4.7.1, 3.5.1.2, 3.5.1.38, 4.3.3.6, 6.3.4.2, 6.3.5.2, 6.3.5.4, 6.3.5.5
   L-glutamine + H2O → L-glutamate + Ammonium  (cytoplasm)
   Genes: 1286151.3.5527.peg

7. Glutamate Decarboxylase, EC 4.1.1.15
   L-glutamate + H+ → 4-Aminobutanoate + CO2  (cytoplasm)
   Genes: WP_003095365.1

8. 4-aminobutyrate transaminase, EC 2.6.1.19
   4-Aminobutanoate + 2-Oxoglutarate → L-glutamate + Succinic semialdehyde  (cytoplasm)
   Genes: PA18A_RS11105

9. glutamate dehydrogenase (NAD), EC 1.4.1.4
   L-glutamate + H2O + NAD+ → 2-Oxoglutarate + H+ + NADH + Ammonium  (cytoplasm)
   Genes: 1286151.3.2526_7.peg

10. L-Glutamate:NADP+ oxidoreductase (transaminating), EC 1.4.1.13
   2 L-glutamate + NADP+ ⇌ 2-Oxoglutarate + L-glutamine + H+ + NADPH  (cytoplasm)
   Genes: (PA18A_RS09755 or PA18A_RS09430) and PA18A_RS09425

11. glutamate synthase (NADH2), EC 1.4.1.13
   2-Oxoglutarate + L-glutamine + H+ + NADH → 2 L-glutamate + NAD+  (cytoplasm)
   Genes: 1286151.3.287_2.peg or 1286151.3.288_1.peg

12. 1-pyrroline-5-carboxylate dehydrogenase, EC 1.5.1.12
   1-Pyrroline-5-carboxylate + 2 H2O + NAD+ → L-glutamate + H+ + NADH  (cytoplasm)
   Genes: PA18A_RS31270

13. 1-pyrroline-5-carboxylate dehydrogenase, EC 1.5.1.12
   L-Glutamate 5-semialdehyde + H2O + NAD+ → L-glutamate + 2 H+ + NADH  (cytoplasm)
   Genes: PA18A_RS31270